One subsystem of Path2Models BMID000000141770, a genome-scale metabolic model of Thermobispora bispora (strain ATCC 19993 / DSM 43833 / CBS 139.67 / JCM 10125 / NBRC 14880 / R51): 9 reactions and 8 genes.
The model assigns no subsystems; reactions are grouped by the KEGG pathway of their KEGG reaction, so a group may be only a fragment of its pathway. Arrows are two-way because the pipeline did not curate directions.

reaction | equation | compartment | EC | gene rule | PMID
ATP:3-dehydro-L-gulonate 6-phosphotransferase | H(+) + 3-dehydro-L-gulonate 6-phosphate + ADP <=> ATP + 3-dehydro-L-gulonate | intracellular | 2.7.1.53 | Tbis_1199 | -
D-Glucarate hydro-lyase | H2O + 5-dehydro-4-deoxy-D-glucarate(2-) <=> D-glucarate | intracellular | 4.2.1.40 | Tbis_1083 | -
D-glucarate hydro-lyase | H2O + 2-dehydro-3-deoxy-D-glucarate(2-) <=> D-glucarate | intracellular | 4.2.1.40 | Tbis_1083 | -
D-Glucuronolactone:NAD+ oxidoreductase | 3 H(+) + NADH(2-) + D-glucarate <=> D-glucurono-6,3-lactone + 2 H2O + NAD(+) | intracellular | 1.2.1.3 | Tbis_2176 or Tbis_2533 | -
UDP-glucose:NAD+ 6-oxidoreductase | H2O + UDP-D-glucose(2-) + 2 NAD(+) <=> 3 H(+) + 2 NADH(2-) + UDP-alpha-D-glucuronate(3-) | intracellular | 1.1.1.22 | Tbis_0713 or MetaCyc_GHSI_728_MONOMER | -
5-Dehydro-4-deoxy-D-glucarate hydro-lyase (decarboxylating) | H(+) + 5-dehydro-4-deoxy-D-glucarate(2-) <=> CO(2) + H2O + 2,5-dioxopentanoate | intracellular | 4.2.1.41 | Tbis_1084 | -
2,5-dioxopentanoate:NADP+ 5-oxidoreductase | H2O + NADP(+) + 2,5-dioxopentanoate <=> 2 H(+) + 2-oxoglutarate + NADPH | intracellular | 1.2.1.-, 1.2.1.26, 1.2.1.3 | Tbis_2176 or Tbis_2533 | -
R00647 | H(+) + ascorbate <=> L-xylo-hex-3-ulono-1,4-lactone | intracellular | 1.1.3.8 | - | -
L-gulono-1,4-lactone:oxygen 2-oxidoreductase | dioxygen + L-gulono-1,4-lactone <=> hydrogen peroxide + L-xylo-hex-3-ulono-1,4-lactone | intracellular | 1.1.3.24, 1.1.3.8 | MetaCyc_GHSI_2337_MONOMER | -

Subsystem: Ascorbate and aldarate metabolism